One subsystem of Path2Models BMID000000142822, a genome-scale metabolic model of Chlamydia trachomatis serovar A (strain A2497): 2 reactions and 7 genes.
The model assigns no subsystems; reactions are grouped by the KEGG pathway of their KEGG reaction, so a group may be only a fragment of its pathway. Arrows are two-way because the pipeline did not curate directions.

- a 1,2-diacylglycerol-3-phosphate + CoA <=> 1-acyl-sn-glycerol 3-phosphate + acyl-CoA in the intracellular. acyl-CoA:1-acyl-sn-glycerol-3-phosphate 2-O-acyltransferase (EC 2.3.1.51), encoded by CTO_0495 or CTO_0845 or MetaCyc_GJU4_480_MONOMER or MetaCyc_GJU4_824_MONOMER.
- CoA + 1-acyl-sn-glycerol 3-phosphate <=> acyl-CoA + sn-glycerol 3-phosphate(2-) in the intracellular. acyl-CoA:sn-glycerol-3-phosphate 1-O-acyltransferase (EC 2.3.1.15), encoded by CTO_0879 or CTO_0883 or MetaCyc_GJU4_858_MONOMER.

Genes: CTO_0495, CTO_0845, MetaCyc_GJU4_480_MONOMER, MetaCyc_GJU4_824_MONOMER, CTO_0879, CTO_0883, MetaCyc_GJU4_858_MONOMER

Subsystem: Glycerolipid metabolism